Cardiolipin Biosynthesis CL(a-13:0/i-19:0/i-21:0/i-17:0) (SMP0047793, PW048699)

Organism: Homo sapiens
Category: Disease

Reactions
1. NADH + Dihydroxyacetone phosphate + Hydrogen Ion => NAD + Glycerol 3-phosphate; catalysed by Glycerol-3-phosphate dehydrogenase [NAD(+)], cytoplasmic (GPD1)
2. Anteisotridecanoyl-CoA + Glycerol 3-phosphate => Coenzyme A + LPA(a-13:0/0:0); catalysed by Glycerol-3-phosphate acyltransferase 1, mitochondrial (GPAM)
3. LPA(a-13:0/0:0) + Isononadecanoyl-CoA => Coenzyme A + PA(a-13:0/i-19:0); catalysed by 1-acyl-sn-glycerol-3-phosphate acyltransferase epsilon (AGPAT5)
4. Cytidine triphosphate + PA(a-13:0/i-19:0) => CDP-DG(a-13:0/i-19:0) + Pyrophosphate; catalysed by Phosphatidate cytidylyltransferase 2 (CDS2); EC 2.7.7.41
5. CDP-DG(a-13:0/i-19:0) + Glycerol 3-phosphate => Cytidine monophosphate + PGP(a-13:0/i-19:0); catalysed by CDP-diacylglycerol--glycerol-3-phosphate 3-phosphatidyltransferase, mitochondrial (PGS1); EC 2.7.8.5
6. Water + PGP(a-13:0/i-19:0) => PG(a-13:0/i-19:0) + Phosphate; catalysed by Phosphatidylglycerophosphatase and protein-tyrosine phosphatase 1 (PTPMT1)
7. PG(a-13:0/i-19:0) + CDP-DG(i-21:0/i-17:0) => Cytidine monophosphate + CL(a-13:0/i-19:0/i-21:0/i-17:0); catalysed by Cardiolipin synthase (CRLS1)

Linked pathways
Glycolysis via Dihydroxyacetone phosphate

Proteins
Phosphatidate cytidylyltransferase 2 (CDS2, O95674); Cardiolipin synthase (CRLS1, Q9UJA2); CDP-diacylglycerol--glycerol-3-phosphate 3-phosphatidyltransferase, mitochondrial (PGS1, Q32NB8); Glycerol-3-phosphate acyltransferase 1, mitochondrial (GPAM, Q9HCL2); Glycerol-3-phosphate dehydrogenase [NAD(+)], cytoplasmic (GPD1, P21695); Phosphatidylglycerophosphatase and protein-tyrosine phosphatase 1 (PTPMT1, Q8WUK0); 1-acyl-sn-glycerol-3-phosphate acyltransferase epsilon (AGPAT5, Q9NUQ2)

Metabolites
Anteisotridecanoyl-CoA; CDP-DG(a-13:0/i-19:0); CDP-DG(i-21:0/i-17:0); CL(a-13:0/i-19:0/i-21:0/i-17:0); Coenzyme A; Cytidine monophosphate; Cytidine triphosphate; Dihydroxyacetone phosphate; Glycerol 3-phosphate; Hydrogen Ion; Isononadecanoyl-CoA; LPA(a-13:0/0:0); NAD; NADH; PA(a-13:0/i-19:0); PG(a-13:0/i-19:0); PGP(a-13:0/i-19:0); Phosphate; Pyrophosphate; Water

Summary
Cardiolipin (CL) is an important component of the inner mitochondrial membrane where it constitutes about 20% of the total lipid composition. It is essential for the optimal function of numerous enzymes that are involved in mitochondrial energy metabolism. (Wikipedia) Cardiolipin biosynthesis occurs mainly in the mitochondria, but there also exists an alternative synthesis route for CDP-diacylglycerol that takes place in the endoplasmic reticulum. This second route may supplement this pathway. All membrane-localized enzymes are coloured dark green in the image. First, dihydroxyacetone phosphate (or glycerone phosphate) from glycolysis is used by the cytosolic enzyme glycerol-3-phosphate dehydrogenase [NAD(+)] to synthesize sn-glycerol 3-phosphate. Second, the mitochondrial outer membrane enzyme glycerol-3-phosphate acyltransferase esterifies an acyl-group to the sn-1 position of sn-glycerol 3-phosphate to form 1-acyl-sn-glycerol 3-phosphate (lysophosphatidic acid or LPA). Third, the enzyme 1-acyl-sn-glycerol-3-phosphate acyltransferase converts LPA into phosphatidic acid (PA or 1,2-diacyl-sn-glycerol 3-phosphate) by esterifying an acyl-group to the sn-2 position of the glycerol backbone. PA is then transferred to the inner mitochondrial membrane to continue cardiolipin synthesis. Fourth, magnesium-dependent phosphatidate cytidylyltransferase catalyzes the conversion of PA into CDP-diacylglycerol. Fifth, CDP-diacylglycerol--glycerol-3-phosphate 3-phosphatidyltransferase synthesizes phosphatidylglycerophosphate (PGP). Sixth, phosphatidylglycerophosphatase and protein-tyrosine phosphatase dephosphorylates PGP to form phosphatidylglycerol (PG). Last, cardiolipin synthase catalyzes the synthesis of cardiolipin by transferring a phosphatidyl group from a second CDP-diacylglycerol to PG. It requires a divalent metal cation cofactor. Newly synthesized cardiolipins undergo remodeling, a process carried out by the enzyme tafazzin. A mutated tafazzin gene disrupts this post-synthetic remodeling and causes Barth syndrome (BTHS), an X-linked human disease (PMID: 16973164). BTHS patients seem to lack acyl specificity and consequently, many potential cardiolipin species can exist (PMID: 16226238).

References
PMID 16678169, PMID 21173190, PMID 22409430, PMID 18238778, PMID 16460752, PMID 24549054, PMID 7772607, PMID 14702039, PMID 17974005